Cholesterol metabolism in Staphylococcus aureus A5937
Subsystem of AGORA2 Staphylococcus aureus A5937, a genome-scale metabolic model of Staphylococcus aureus A5937, version 2.01. It holds 6 reactions and 5 genes.

- Dimethylallyl diphosphate + Isopentenyl diphosphate => Geranyl diphosphate + Diphosphate in the cytosol. Dimethylallyltranstransferase (EC 2.5.1.1), encoded by unknown gene and SAFG_RS07565 and unknown genes.
- Geranyl diphosphate + Isopentenyl diphosphate => Farnesyl diphosphate + Diphosphate in the cytosol. Geranyltranstransferase (EC 2.5.1.10), encoded by unknown genes and SAFG_RS07565 and unknown gene.
- 2 Farnesyl diphosphate => Dehydrosqualene + 2 Diphosphate in the cytosol. farnesyl-diphosphate:farnesyl-diphosphate farnesyltransferase (4,4-diapophytoene forming), encoded by SAFG_RS08435.
- Farnesyl diphosphate + Isopentenyl diphosphate => 2-trans,6-trans,10-trans-geranylgeranyl diphosphate(3-) + Diphosphate in the cytosol. Farnesyltranstransferase (EC 2.5.1.29), encoded by SAFG_RS12785 or SAFG_RS12775.
- Farnesyl diphosphate + Isopentenyl diphosphate => Diphosphate + trans,trans,cis-Geranylgeranyl diphosphate in the cytosol. Farnesyltranstransferase (Trans, Trans, Cis-Geranylgeranyl Diphosphate-Generating) (EC 2.5.1.-), encoded by SAFG_RS13805.
- CoA + (R)-mevalonate + 2 NADP+ <=> 2 H+ + Hydroxymethylglutaryl-CoA + 2 NADPH in the cytosol. (R)-Mevalonate:NADP+ Oxidoreductase (Coa Acylating) (EC 1.1.1.34), no gene assigned.